One subsystem of EMBL GEMs Staphylococcus epidermidis ATCC 12228, a genome-scale metabolic model of Staphylococcus epidermidis ATCC 12228: 3 reactions and 1 gene.
The model file names no subsystems; reactions are grouped by the subsystem or pathway that their identifiers have in BiGG, VMH, KEGG or MetaCyc, so a group may be only a fragment of its pathway.

1. Fatty acid  CoA ligase  hexadecanoate, EC 6.2.1.3
   ATP + CoA + Hexadecanoate (n-C16:0) => AMP + Palmitoyl-CoA (n-C16:0CoA) + Diphosphate  (cytosol)
   Genes: NP_763899.1

2. Fatty acid  CoA ligase  hexadecenoate
   ATP + CoA + Hexadecenoate (n-C16:1) => AMP + Hexadecenoyl-CoA (n-C16:1CoA) + Diphosphate  (cytosol)
   Genes: NP_763899.1

3. Fatty acid  CoA ligase  octadecenoate
   ATP + CoA + Octadecenoate (n-C18:1) => AMP + Octadecenoyl-CoA (n-C18:1CoA) + Diphosphate  (cytosol)
   Genes: NP_763899.1

Subsystem: Fatty acid activation